SRR9222212.asm1 (Gibbons-Lab/2021_microbiome_course_data): Glycine, serine and threonine metabolism
Organism: an organism or community that the file does not name
6 reactions and 9 genes.
The model file names no subsystems; reactions are grouped by the subsystem or pathway that their identifiers have in BiGG, VMH, KEGG or MetaCyc, so a group may be only a fragment of its pathway.

reaction | equation | compartment | EC | gene rule | PMID
CHOLD3 | Choline + NADP+ => Betaine aldehyde + H+ + NADPH | cytosol | - | k141_149_84 or k141_223_21 | -
Betaine-aldehyde dehydrogenase | Betaine aldehyde + H2O + NAD+ => Glycine betaine + 2 H+ + NADH | cytosol | 1.2.1.8 | k141_137_18 or k141_88_15 | -
L-cysteine | Hydrogen sulfide + L-Serine <=> L-Cysteine + H2O | cytosol | 4.2.1.22, 4.4.1.1 | k141_93_31 | -
2-Oxobutanoate dehydrogenase, cytosolic | 2-Oxobutanoate + CoA + NAD+ => CO2 + NADH + Propanoyl-CoA | cytosol | - | k141_71_5 | -
Serine racemase | L-Serine <=> D-Serine | cytosol | 5.1.1.10, 5.1.1.18 | k141_46_14 or k141_50_15 | -
L-serine ammonia-lyase | L-Serine => H+ + Ammonia + Pyruvate | cytosol | 4.3.1.15, 4.3.1.17, 4.3.1.19 | k141_55_91 | -

Genes: k141_137_18, k141_88_15, k141_149_84, k141_223_21, k141_93_31, k141_71_5, k141_46_14, k141_50_15, k141_55_91